. (ModelSEED/MicrobiomeNotebooks): Exchange and demand reactions
Organism: Bifidobacterium breve DSM 20213 = JCM 1192
101 reactions.

Boundary reactions, extracellular, both ways: D-Mannose; Phosphate; Formate; Gly-Cys; Riboflavin; Fe-enterochlin; Mg; Ala-His; D-Lactate; LACT; Amylotriose; XAN; Cu2+; L-Methionine S-oxide; Sulfate; Ethanol; L-Leucine; BIOT; O2; Ala-Ala; met-L-ala-L; Glycerol; Uracil; PPi; K+; D-Glucose; Melibiose; Spermidine; Gly-Met; GLUM; Gly-Tyr; ala-L-asp-L; L-Arginine; L-Tryptophan; fe3; Mn2+; gly-asn-L; Xylose; Maltose; Ala-Gln; Pyruvate; Gly-Leu; L-alanylglycine; (R)-1,2-Propanediol; Pb; L-Fucose; L-Tyrosine; Cd2+; gly-asp-L; L-Isoleucine; Glycerol-3-phosphate; Sucrose; Enterobactin; Zn2+; Salicin; N-Acetyl-D-glucosamine; Hg2+; L-Valine; Cl-; gly-pro-L; Acetate; CO2; H2S; ala-L-Thr-L; Gly-Phe; Propionate; Ni2+; L-Phenylalanine; Galactose; Thiamin; Putrescine; Dulcose; H+; Cys-Gly; Ursin; Methanol; Ectoine; D-Methionine; L-Arabinose; H2S2O3; D-Fructose; ala-L-glu-L; Na+; Acetaldehyde; Ala-Leu; TRHL; gly-glu-L; H2O; Sulfite; L-Proline; NH3; D-Mannitol; L-Methionine; Maltohexaose; Gly-Gln; Tetrathionate; L-methionine R-oxide; Co2+.
Boundary reactions, cytosol, leaves the system: 5'-Deoxyadenosine; Biomass; glycogen(n-1).